Cardiolipin Biosynthesis CL(10:0/i-19:0/23:0/a-25:0) (SMP0182230)

Organism: Homo sapiens
Category: Metabolite Pathway / Metabolic

Description:
Cardiolipin (CL) is an important component of the inner mitochondrial membrane where it constitutes about 20% of the total lipid composition. It is essential for the optimal function of numerous enzymes that are involved in mitochondrial energy metabolism (Wikipedia). Cardiolipin biosynthesis occurs mainly in the mitochondria, but there also exists an alternative synthesis route for CDP-diacylglycerol that takes place in the endoplasmic reticulum. This second route may supplement this pathway. All membrane-localized enzymes are coloured dark green in the image. First, dihydroxyacetone phosphate (or glycerone phosphate) from glycolysis is used by the cytosolic enzyme glycerol-3-phosphate dehydrogenase [NAD(+)] to synthesize sn-glycerol 3-phosphate. Second, the mitochondrial outer membrane enzyme glycerol-3-phosphate acyltransferase esterifies an acyl-group to the sn-1 position of sn-glycerol 3-phosphate to form 1-acyl-sn-glycerol 3-phosphate (lysophosphatidic acid or LPA). Third, the enzyme 1-acyl-sn-glycerol-3-phosphate acyltransferase converts LPA into phosphatidic acid (PA or 1,2-diacyl-sn-glycerol 3-phosphate) by esterifying an acyl-group to the sn-2 position of the glycerol backbone. PA is then transferred to the inner mitochondrial membrane to continue cardiolipin synthesis. Fourth, magnesium-dependent phosphatidate cytidylyltransferase catalyzes the conversion of PA into CDP-diacylglycerol. Fifth, CDP-diacylglycerol--glycerol-3-phosphate 3-phosphatidyltransferase synthesizes phosphatidylglycerophosphate (PGP). Sixth, phosphatidylglycerophosphatase and protein-tyrosine phosphatase dephosphorylates PGP to form phosphatidylglycerol (PG). Last, cardiolipin synthase catalyzes the synthesis of cardiolipin by transferring a phosphatidyl group from a second CDP-diacylglycerol to PG. It requires a divalent metal cation cofactor.

References:
PMID 16678169, PMID 21173190, PMID 22409430, PMID 18238778, PMID 24549054, PMID 7772607, PMID 14702039, PMID 17974005